Erysipelotrichaceae bacterium 5_2_54FAA (cgj-tang/MAMBO_MCMC_run): Glutathione metabolism
Organism: Erysipelotrichaceae bacterium
3 reactions and 1 gene.
The model file names no subsystems; reactions are grouped by the subsystem or pathway that their identifiers have in BiGG, VMH, KEGG or MetaCyc, so a group may be only a fragment of its pathway.

1. (5-Glutamyl)-peptide:amino-acid 5-glutamyltransferase (5GLUP5T1), EC 2.3.2.2
   L-3-Cyanoalanine + L-glutamate(1-) <=> gamma-Glutamyl-beta-cyanoalanine + H2O  (cytosol)
   Genes: 0000000.0.peg.1013 [g12]

2. (5-Glutamyl)-peptide:amino-acid 5-glutamyltransferase (5GLUP5T2), EC 2.3.2.2
   L-3-Cyanoalanine + L-glutamate(1-) + H+ => gamma-Glutamyl-3-aminopropiononitrile + CO2 + H2O  (cytosol)
   Genes: 0000000.0.peg.1013 [g12]

3. Gamma-glutamyltransferase (GGTA), EC 2.3.2.2
   L-cysteinylglycine + L-glutamate(1-) => Reduced glutathione + H2O  (cytosol)
   Genes: 0000000.0.peg.1013 [g12]